# Caprolactam degradation - Sphingopyxis sp. PAMC25046
KEGG pathway sphx00930
Organism: Sphingopyxis sp. PAMC25046 (Prokaryotes > Bacteria > Alphaproteobacteria > Sphingopyxis)
Projected from a reference pathway through KEGG orthologs, so not all of it need apply to this organism.
Only part of this genome's gene assignments is listed here.
Class: Metabolism > Xenobiotics biodegradation and metabolism

Reactions:
  epsilon-Caprolactone => 6-Hydroxyhexanoic acid. epsilon-Caprolactone + H2O <=> 6-Hydroxyhexanoic acid (R03751, EC 3.1.1.17). Catalysed by gluconolactonase: E5675_02560, E5675_13340.
  5-Carboxy-2-pentenoyl-CoA => (3S)-3-Hydroxyadipyl-CoA. 5-Carboxy-2-pentenoyl-CoA + H2O <=> (3S)-3-Hydroxyadipyl-CoA (R06942, EC 4.2.1.17). Catalysed by enoyl-CoA hydratase: E5675_00780.
  Cyclohexyl isocyanide => N-Cyclohexylformamide. N-Cyclohexylformamide <=> Cyclohexyl isocyanide + H2O (R05771, EC 4.2.1.103). Catalysed by cyclohexyl-isocyanide hydratase: E5675_16910.
